Pathway: Biosynthesis of secondary metabolites - Pseudomonas wayambapalatensis (part 2 of 3)
KEGG pathway pwy01110
Organism: Pseudomonas wayambapalatensis (Prokaryotes > Bacteria > other Gammaproteobacteria > Pseudomonas)
Derived from the reference map by orthology, which does not show that the pathway is active here.

Glyoxylate cycle (module M00012, partly present):
(5) Acetyl-CoA + Glyoxylate => (S)-Malate. Reaction R00472 or R00473 then R10612. No gene is listed for this step.
(6) (S)-Malate <=> Oxaloacetate. Reaction R00342. No gene is listed for this step.

Pantothenate biosynthesis, valine/L-aspartate => pantothenate (module M00119, partly present):
(1) L-Valine <=> 3-Methyl-2-oxobutanoic acid. Reaction R01214 (HU734_011600), as in step 5 of module M00019.
(2) 3-Methyl-2-oxobutanoic acid <=> 2-Dehydropantoate. 5,10-Methylenetetrahydrofolate + 3-Methyl-2-oxobutanoic acid + H2O <=> Tetrahydrofolate + 2-Dehydropantoate (R01226, EC 2.1.2.11). Catalysed by 3-methyl-2-oxobutanoate hydroxymethyltransferase: panB (HU734_022345).
(3) 2-Dehydropantoate <=> (R)-Pantoate. (R)-Pantoate + NADP+ <=> 2-Dehydropantoate + NADPH + H+ (R02472, EC 1.1.1.169). Catalysed by 2-dehydropantoate 2-reductase: HU734_005800, HU734_016945.
(4) New starting compound: L-Aspartate <=> beta-Alanine. Reaction R00489. No gene is listed for this step.
(5) (R)-Pantoate + beta-Alanine <=> Pantothenate. ATP + (R)-Pantoate + beta-Alanine <=> AMP + Diphosphate + Pantothenate (R02473, EC 6.3.2.1). Catalysed by pantoate--beta-alanine ligase: panC (HU734_022350).

C10-C20 isoprenoid biosynthesis, bacteria (module M00364, partly present):
(1) Dimethylallyl diphosphate + Isopentenyl diphosphate <=> Geranyl diphosphate. Dimethylallyl diphosphate + Isopentenyl diphosphate <=> Diphosphate + Geranyl diphosphate (R01658, EC 2.5.1.1). Catalysed by geranylgeranyl diphosphate synthase, type II: ispA (HU734_023215).
(2) Geranyl diphosphate + Isopentenyl diphosphate <=> trans,trans-Farnesyl diphosphate. Geranyl diphosphate + Isopentenyl diphosphate <=> Diphosphate + trans,trans-Farnesyl diphosphate (R02003, EC 2.5.1.10). Catalysed by geranylgeranyl diphosphate synthase, type II: ispA.
(3) trans,trans-Farnesyl diphosphate + Isopentenyl diphosphate <=> Geranylgeranyl diphosphate. trans,trans-Farnesyl diphosphate + Isopentenyl diphosphate <=> Diphosphate + Geranylgeranyl diphosphate (R02061, EC 2.5.1.29). Catalysed by geranylgeranyl diphosphate synthase, type II: ispA.

dTDP-L-Rha biosynthesis, Glc-1P => dTDP-L-Rha (module M00793, partly present):
(1) D-Glucose 1-phosphate <=> dTDP-glucose. dTTP + D-Glucose 1-phosphate <=> Diphosphate + dTDP-glucose (R02328, EC 2.7.7.24). Catalysed by glucose-1-phosphate thymidylyltransferase: rfbA (HU734_007715).
(2) dTDP-glucose <=> dTDP-4-oxo-6-deoxy-D-glucose. dTDP-glucose <=> dTDP-4-oxo-6-deoxy-D-glucose + H2O (R06513, EC 4.2.1.46). Catalysed by dTDP-glucose 4,6-dehydratase: rfbB (HU734_007710).
(3) dTDP-4-oxo-6-deoxy-D-glucose <=> dTDP-4-dehydro-beta-L-rhamnose. Reaction R06514. No gene is listed for this step.
(4) dTDP-4-dehydro-beta-L-rhamnose <=> dTDP-L-rhamnose. dTDP-L-rhamnose + NADP+ <=> dTDP-4-dehydro-beta-L-rhamnose + NADPH + H+ (R02777, EC 1.1.1.133). Catalysed by dTDP-4-dehydrorhamnose reductase: HU734_023350.

Zeaxanthin biosynthesis, lycopene => beta-carotene => zeaxanthin (module M01045, partly present):
(1) Lycopene <=> gamma-Carotene. Reaction R05341. No gene is listed for this step.
(2) gamma-Carotene <=> beta-Carotene. Reaction R03824. No gene is listed for this step.
(3) beta-Carotene <=> beta-Cryptoxanthin. beta-Carotene + 2 Reduced ferredoxin + H+ + Oxygen <=> beta-Cryptoxanthin + 2 Oxidized ferredoxin + H2O (R07558, EC 1.14.15.24). Catalysed by beta-carotene 3-hydroxylase: HU734_013420.
(4) beta-Cryptoxanthin <=> Zeaxanthin. beta-Cryptoxanthin + 2 Reduced ferredoxin + H+ + Oxygen <=> Zeaxanthin + 2 Oxidized ferredoxin + H2O (R07559, EC 1.14.15.24). Catalysed by beta-carotene 3-hydroxylase: HU734_013420.

Further reactions:
  3-Oxo-OPC8-CoA <=> OPC6-CoA. OPC6-CoA + Acetyl-CoA <=> CoA + 3-Oxo-OPC8-CoA (R07891, EC 2.3.1.16). Catalysed by acetyl-CoA acyltransferase: fadA (HU734_009005).
  3-Oxo-OPC6-CoA <=> OPC4-CoA. OPC4-CoA + Acetyl-CoA <=> CoA + 3-Oxo-OPC6-CoA (R07895, EC 2.3.1.16). Catalysed by acetyl-CoA acyltransferase: fadA.
  3-Oxo-OPC4-CoA <=> (+)-7-Isojasmonic acid CoA. (+)-7-Isojasmonic acid CoA + Acetyl-CoA <=> CoA + 3-Oxo-OPC4-CoA (R07899, EC 2.3.1.16). Catalysed by acetyl-CoA acyltransferase: fadA.
  Acetyl-CoA <=> Acetoacetyl-CoA. 2 Acetyl-CoA <=> CoA + Acetoacetyl-CoA (R00238, EC 2.3.1.16, 2.3.1.9). Catalysed by acetyl-CoA C-acetyltransferase: HU734_004120, HU734_009630, HU734_012675, HU734_021415; acetyl-CoA acyltransferase: fadA.
  (S)-3-Hydroxy-3-methylglutaryl-CoA <=> (R)-Mevalonate. (R)-Mevalonate + CoA + 2 NAD+ <=> (S)-3-Hydroxy-3-methylglutaryl-CoA + 2 NADH + 2 H+ (R02081, EC 1.1.1.88). Catalysed by hydroxymethylglutaryl-CoA reductase: HU734_016350.
  trans-Anhydromevalonate 5-phosphate <=> Isopentenyl phosphate. trans-Anhydromevalonate 5-phosphate <=> Isopentenyl phosphate + CO2 (R12895, EC 4.1.1.126). Catalysed by flavin prenyltransferase: ubiX.
  2-Phosphoglycolate <=> Glycolate. 2-Phosphoglycolate + H2O <=> Glycolate + Orthophosphate (R01334, EC 3.1.3.18). Catalysed by phosphoglycolate phosphatase: HU734_000650, HU734_018250.
  Glycolate + Oxygen <=> Glyoxylate + Hydrogen peroxide (R00475, EC 1.1.3.15). Catalysed by glycolate dehydrogenase FAD-linked subunit: glcD (HU734_011020); glycolate dehydrogenase FAD-binding subunit: glcE (HU734_011015); glycolate dehydrogenase iron-sulfur subunit: glcF (HU734_011010).
  Hydrogen peroxide <=> Oxygen. 2 Hydrogen peroxide <=> Oxygen + 2 H2O (R00009, EC 1.11.1.6). Catalysed by catalase: katE (HU734_000520), HU734_014920, HU734_023495.
  Glycine <=> L-Serine. 5,10-Methylenetetrahydrofolate + Glycine + H2O <=> Tetrahydrofolate + L-Serine (R00945, EC 2.1.2.1). Catalysed by glycine hydroxymethyltransferase: HU734_004705.
  Hydroxypyruvate <=> D-Glycerate. D-Glycerate + NAD+ <=> Hydroxypyruvate + NADH + H+ (R01388, EC 1.1.1.29, 1.1.1.81). Catalysed by glycerate dehydrogenase: HU734_021625; glyoxylate/hydroxypyruvate/2-ketogluconate reductase: HU734_005355.
  Hydroxypyruvate <=> D-Glycerate. D-Glycerate + NADP+ <=> Hydroxypyruvate + NADPH + H+ (R01392, EC 1.1.1.79, 1.1.1.81). Catalysed by glyoxylate/hydroxypyruvate/2-ketogluconate reductase: HU734_005355.
  Glycine <=> Ammonia. Glycine + Tetrahydrofolate + NAD+ <=> 5,10-Methylenetetrahydrofolate + Ammonia + CO2 + NADH + H+ (R01221, EC 1.4.1.27). Catalysed by glycine cleavage system P protein (glycine dehydrogenase): gcvP (HU734_001620), gcvP (HU734_020810); dihydrolipoyl dehydrogenase: lpdA (HU734_001025), lpdA (HU734_008335), lpdA (HU734_009345); glycine cleavage system T protein (aminomethyltransferase): gcvT (HU734_000040), gcvT (HU734_020820); glycine cleavage system H protein: gcvH (HU734_000035), gcvH (HU734_020805).
  Demethylmenaquinol <=> Menaquinol. Demethylmenaquinol + S-Adenosyl-L-methionine <=> Menaquinol + S-Adenosyl-L-homocysteine (R09736, EC 2.1.1.163). Catalysed by demethylmenaquinone methyltransferase / 2-methoxy-6-polyprenyl-1,4-benzoquinol methylase: ubiE.
  D-Fructose 6-phosphate <=> D-Mannose 6-phosphate. D-Mannose 6-phosphate <=> D-Fructose 6-phosphate (R00772, EC 5.3.1.8). Catalysed by mannose-1-phosphate guanylyltransferase / mannose-6-phosphate isomerase: HU734_005425.
  D-Mannose 6-phosphate <=> D-Mannose 1-phosphate (R01818, EC 5.4.2.8). Catalysed by phosphomannomutase / phosphoglucomutase: HU734_000315.
  D-Mannose 1-phosphate <=> GDP-mannose. GTP + D-Mannose 1-phosphate <=> Diphosphate + GDP-mannose (R00885, EC 2.7.7.13). Catalysed by mannose-1-phosphate guanylyltransferase / mannose-6-phosphate isomerase: HU734_005425.
  Anthraniloyl-CoA <=> 2-Methylquinolin-4-ol. Anthraniloyl-CoA + 2 Malonyl-CoA <=> 2-Methylquinolin-4-ol + 3 CO2 + 3 CoA (R12049, EC 2.3.1.-). Catalysed by acyl carrier protein: acpP (HU734_018210).
  Indoleglycerol phosphate <=> Indole. Indoleglycerol phosphate <=> Indole + D-Glyceraldehyde 3-phosphate (R02340, EC 4.2.1.20). Catalysed by tryptophan synthase alpha chain: trpA (HU734_000710); tryptophan synthase beta chain: trpB (HU734_000705).
  L-Methionine <=> S-Adenosyl-L-methionine. Orthophosphate + Diphosphate + S-Adenosyl-L-methionine <=> ATP + L-Methionine + H2O (R00177, EC 2.5.1.6). Catalysed by S-adenosylmethionine synthetase: metK (HU734_003100).
  L-4-Hydroxyphenylglycine + L-Arginine + L-Serine <=> Nocardicin G. 5 ATP + 3 L-4-Hydroxyphenylglycine + L-Arginine + L-Serine + H2O <=> 5 AMP + 5 Diphosphate + Nocardicin G + L-4-Hydroxyphenylglycyl-L-arginine (R10880). Catalysed by MbtH protein: HU734_015895.
  Nocardicin G <=> Isonocardicin C. S-Adenosyl-L-methionine + Nocardicin G <=> 5'-Methylthioadenosine + Isonocardicin C (R10881, EC 2.5.1.38). Catalysed by isonocardicin synthase: HU734_009855.
  Nocardicin E <=> Isonocardicin A. S-Adenosyl-L-methionine + Nocardicin E <=> 5'-Methylthioadenosine + Isonocardicin A (R03072, EC 2.5.1.38). Catalysed by isonocardicin synthase: HU734_009855.
  L-Tryptophan <=> Tryptamine. L-Tryptophan <=> Tryptamine + CO2 (R00685, EC 4.1.1.105, 4.1.1.28). Catalysed by aromatic-L-amino-acid/L-tryptophan decarboxylase: HU734_011285.
  N-(5-Phospho-D-ribosyl)anthranilate <=> 1-(2-Carboxyphenylamino)-1-deoxy-D-ribulose 5-phosphate (R03509, EC 5.3.1.24). Catalysed by phosphoribosylanthranilate isomerase: HU734_018020.
  Indoleglycerol phosphate <=> L-Tryptophan. L-Serine + Indoleglycerol phosphate <=> L-Tryptophan + D-Glyceraldehyde 3-phosphate + H2O (R02722, EC 4.2.1.20). Catalysed by tryptophan synthase alpha chain: trpA; tryptophan synthase beta chain: trpB.
  N6-Hydroxy-L-lysine <=> N6-Acetyl-N6-hydroxy-L-lysine. Acetyl-CoA + N6-Hydroxy-L-lysine <=> CoA + N6-Acetyl-N6-hydroxy-L-lysine (R03168, EC 2.3.1.102). Catalysed by acetyl CoA:N6-hydroxylysine acetyl transferase: HU734_008945.
  alpha-Carotene <=> Zeinoxanthin. alpha-Carotene + 2 Reduced ferredoxin + H+ + Oxygen <=> Zeinoxanthin + 2 Oxidized ferredoxin + H2O (R07530, EC 1.14.15.24). Catalysed by beta-carotene 3-hydroxylase: HU734_013420.
  Canthaxanthin <=> Phoenicoxanthin. Canthaxanthin + 2 Reduced ferredoxin + H+ + Oxygen <=> Phoenicoxanthin + 2 Oxidized ferredoxin + H2O (R07568, EC 1.14.15.24). Catalysed by beta-carotene 3-hydroxylase: HU734_013420.
  Phoenicoxanthin <=> Astaxanthin. Phoenicoxanthin + 2 Reduced ferredoxin + H+ + Oxygen <=> Astaxanthin + 2 Oxidized ferredoxin + H2O (R07572, EC 1.14.15.24). Catalysed by beta-carotene 3-hydroxylase: HU734_013420.
  L-Arogenate <=> L-Phenylalanine. L-Arogenate <=> L-Phenylalanine + H2O + CO2 (R00691, EC 4.2.1.51). Catalysed by chorismate mutase / prephenate dehydratase: pheA.
  3-Dehydroshikimate <=> 3,4-Dihydroxybenzoate. 3-Dehydroshikimate <=> 3,4-Dihydroxybenzoate + H2O (R01627, EC 4.2.1.118). Catalysed by 3-dehydroshikimate dehydratase: HU734_018785; 3-dehydroshikimate dehydratase: HU734_011295.
  trans,trans-Farnesyl diphosphate <=> di-trans,poly-cis-Undecaprenyl diphosphate. trans,trans-Farnesyl diphosphate + 8 Isopentenyl diphosphate <=> di-trans,poly-cis-Undecaprenyl diphosphate + 8 Diphosphate (R06447, EC 2.5.1.31). Catalysed by undecaprenyl diphosphate synthase: uppS (HU734_006430).
  trans,trans-Farnesyl diphosphate <=> all-trans-Octaprenyl diphosphate. trans,trans-Farnesyl diphosphate + 5 Isopentenyl diphosphate <=> all-trans-Octaprenyl diphosphate + 5 Diphosphate (R09248, EC 2.5.1.90). Catalysed by octaprenyl-diphosphate synthase: HU734_004785.
  Acyl-carrier protein + Malonyl-CoA <=> Malonyl-[acyl-carrier protein]. Malonyl-CoA + Acyl-carrier protein <=> CoA + Malonyl-[acyl-carrier protein] (R01626, EC 2.3.1.39). Catalysed by [acyl-carrier-protein] S-malonyltransferase: fabD (HU734_018220).
  Acetyl-CoA <=> Malonyl-CoA. ATP + Acetyl-CoA + HCO3- <=> ADP + Orthophosphate + Malonyl-CoA (R00742, EC 6.4.1.2). Catalysed by acetyl-CoA carboxylase, biotin carboxylase subunit: accC (HU734_003935); acetyl-CoA carboxylase carboxyl transferase subunit alpha: accA (HU734_006490); acetyl-CoA carboxylase carboxyl transferase subunit beta: accD (HU734_018015); acetyl-CoA carboxylase biotin carboxyl carrier protein: accB (HU734_003940).
  Acetate <=> Acetyl-CoA. ATP + Acetate + CoA <=> AMP + Diphosphate + Acetyl-CoA (R00235, EC 6.2.1.1). Catalysed by acetyl-CoA synthetase: acs (HU734_008210), HU734_009620, acs (HU734_022360).
  Propanoyl-CoA + Acetyl-CoA <=> 2-Methylacetoacetyl-CoA. Propanoyl-CoA + Acetyl-CoA <=> CoA + 2-Methylacetoacetyl-CoA (R00927, EC 2.3.1.16). Catalysed by acetyl-CoA acyltransferase: fadA.
  cis-beta-D-Glucosyl-2-hydroxycinnamate <=> cis-2-Hydroxycinnamate. cis-beta-D-Glucosyl-2-hydroxycinnamate + H2O <=> cis-2-Hydroxycinnamate + D-Glucose (R04998, EC 3.2.1.21). Catalysed by beta-glucosidase: bglX (HU734_006260).
  Acetaldehyde <=> Acetate. Acetaldehyde + NADP+ + H2O <=> Acetate + NADPH + H+ (R00711, EC 1.2.1.-). Catalysed by aldehyde dehydrogenase: HU734_023080.
  Malonyl-CoA <=> Dodecanoyl-[acyl-carrier protein]. Malonyl-CoA + Acetyl-CoA <=> Dodecanoyl-[acyl-carrier protein] (R11671). Catalysed by 3-oxoacyl-[acyl-carrier protein] reductase: HU734_004115, HU734_008065, fabG (HU734_018215), HU734_018990; [acyl-carrier-protein] S-malonyltransferase: fabD.
  4-Hydroxybenzoyl-CoA <=> 4-Hydroxybenzoate. 4-Hydroxybenzoyl-CoA + H2O <=> 4-Hydroxybenzoate + CoA (R01301, EC 3.1.2.23). Catalysed by 4-hydroxybenzoyl-CoA thioesterase: ybgC (HU734_006865).
  Pyruvate <=> Phosphoenolpyruvate. ATP + Pyruvate + H2O <=> AMP + Phosphoenolpyruvate + Orthophosphate (R00199, EC 2.7.9.2). Catalysed by pyruvate, water dikinase: ppsA (HU734_017560).
  Pyruvate <=> Phosphoenolpyruvate. ATP + Pyruvate <=> ADP + Phosphoenolpyruvate (R00200, EC 2.7.1.40). Catalysed by pyruvate kinase: pyk (HU734_006030), pyk (HU734_017695).
  Pyruvate <=> Acetyl-CoA. Pyruvate + CoA + NAD+ <=> Acetyl-CoA + CO2 + NADH + H+ (R00209, EC 1.2.1.104). Catalysed by dihydrolipoyl dehydrogenase: lpdA.
  4-Coumarate <=> 4-Hydroxystyrene. 4-Coumarate <=> 4-Hydroxystyrene + CO2 (R02952, EC 4.1.1.102). Catalysed by flavin prenyltransferase: ubiX.
  Sinapyl alcohol <=> Syringyl lignin (R03919, EC 1.11.1.21). Catalysed by catalase-peroxidase: katG (HU734_011340).
  3,4-Dihydroxy-L-phenylalanine <=> Dopamine. 3,4-Dihydroxy-L-phenylalanine <=> Dopamine + CO2 (R02080, EC 4.1.1.28). Catalysed by aromatic-L-amino-acid/L-tryptophan decarboxylase: HU734_011285.
  Dopamine <=> 3,4-Dihydroxyphenylacetaldehyde. Dopamine + H2O + Oxygen <=> 3,4-Dihydroxyphenylacetaldehyde + Ammonia + Hydrogen peroxide (R04300, EC 1.4.3.4). Catalysed by monoamine oxidase: HU734_003025.
  L-Tyrosine <=> 3-(4-Hydroxyphenyl)pyruvate. L-Tyrosine + 2-Oxoglutarate <=> 3-(4-Hydroxyphenyl)pyruvate + L-Glutamate (R00734, EC 2.6.1.57, 2.6.1.9). Catalysed by histidinol-phosphate aminotransferase: hisC; aromatic-amino-acid transaminase: HU734_012505, HU734_018150.
  L-Tyrosine <=> Tyramine. L-Tyrosine <=> Tyramine + CO2 (R00736, EC 4.1.1.28). Catalysed by aromatic-L-amino-acid/L-tryptophan decarboxylase: HU734_011285.
  Coniferyl alcohol <=> Guaiacyl lignin (R02596, EC 1.11.1.21). Catalysed by catalase-peroxidase: katG.
  4-Coumaryl alcohol <=> p-Hydroxyphenyl lignin (R04007, EC 1.11.1.21). Catalysed by catalase-peroxidase: katG.
  Dimethylallyl diphosphate <=> tRNA containing 6-isopentenyladenosine. Dimethylallyl diphosphate + tRNA adenine <=> Diphosphate + tRNA containing 6-isopentenyladenosine (R01122, EC 2.5.1.75). Catalysed by tRNA dimethylallyltransferase: miaA (HU734_003510).
  Dimethylallyl diphosphate <=> 1-Hydroxy-2-methyl-2-butenyl 4-diphosphate. Dimethylallyl diphosphate + 2 Oxidized ferredoxin + H2O <=> 1-Hydroxy-2-methyl-2-butenyl 4-diphosphate + 2 Reduced ferredoxin + 2 H+ (R08210, EC 1.17.7.4). Catalysed by 4-hydroxy-3-methylbut-2-en-1-yl diphosphate reductase: ispH.
  Menaquinone <=> Menaquinol. Menaquinone + H+ + NADH <=> Menaquinol + NAD+ (R02964, EC 1.6.5.2). Catalysed by NAD(P)H dehydrogenase (quinone): HU734_015230; NAD(P)H dehydrogenase (quinone): wrbA (HU734_019240).
  2,3-Dihydroxybenzoate <=> Enterochelin. 6 ATP + 3 2,3-Dihydroxybenzoate + 3 L-Serine <=> Enterochelin + 6 AMP + 6 Diphosphate (R07644, EC 6.3.2.14). Catalysed by enterobactin synthetase component D / holo-[acyl-carrier protein] synthase: HU734_019295.
  Phylloquinol <=> Phylloquinone. Phylloquinone + NADH + H+ <=> Phylloquinol + NAD+ (R03816, EC 1.6.5.2). Catalysed by NAD(P)H dehydrogenase (quinone): HU734_015230; NAD(P)H dehydrogenase (quinone): wrbA.
  L-Valine <=> 3-Methyl-2-oxobutanoic acid. L-Valine + Pyruvate <=> 3-Methyl-2-oxobutanoic acid + L-Alanine (R01215, EC 2.6.1.66). Catalysed by alanine-synthesizing transaminase: HU734_018380.
  L-Valine <=> 3-Methyl-2-oxobutanoic acid. L-Valine + H2O + NAD+ <=> 3-Methyl-2-oxobutanoic acid + Ammonia + NADH + H+ (R01434, EC 1.4.1.9). Catalysed by leucine dehydrogenase: HU734_021270.
  L-Isoleucine <=> (S)-3-Methyl-2-oxopentanoic acid. L-Isoleucine + NAD+ + H2O <=> (S)-3-Methyl-2-oxopentanoic acid + Ammonia + NADH + H+ (R02196, EC 1.4.1.9). Catalysed by leucine dehydrogenase: HU734_021270.
  2-Oxoglutarate <=> Succinyl-CoA. 2-Oxoglutarate + CoA + NAD+ <=> Succinyl-CoA + CO2 + NADH + H+ (R08549, EC 1.2.1.105). Catalysed by 2-oxoglutarate dehydrogenase E1 component: HU734_009335; dihydrolipoyl dehydrogenase: lpdA; 2-oxoglutarate dehydrogenase E2 component (dihydrolipoamide succinyltransferase): odhB (HU734_009340).
  L-Glutamate <=> 2-Oxoglutarate. 2 L-Glutamate + NADP+ <=> L-Glutamine + 2-Oxoglutarate + NADPH + H+ (R00114, EC 1.4.1.13). Catalysed by glutamate synthase (NADPH) large chain: gltB (HU734_002235); glutamate synthase (NADPH) small chain: HU734_002240.
  L-Glutamate <=> L-Glutamyl 5-phosphate. ATP + L-Glutamate <=> ADP + L-Glutamyl 5-phosphate (R00239, EC 2.7.2.11). Catalysed by glutamate 5-kinase: proB (HU734_004805).
  L-Glutamate <=> N-Acetyl-L-glutamate. Acetyl-CoA + L-Glutamate <=> CoA + N-Acetyl-L-glutamate (R00259, EC 2.3.1.1). Catalysed by glutamate N-acetyltransferase / amino-acid N-acetyltransferase: argJ (HU734_005775); amino-acid N-acetyltransferase: argA (HU734_001655).
  N-Acetyl-L-glutamate <=> N-Acetyl-L-glutamate 5-phosphate. ATP + N-Acetyl-L-glutamate <=> ADP + N-Acetyl-L-glutamate 5-phosphate (R02649, EC 2.7.2.8). Catalysed by acetylglutamate kinase: argB (HU734_000320).
  L-Glutamate + L-Aspartate 4-semialdehyde <=> 2-Oxoglutarate + L-2,4-Diaminobutanoate (R06977, EC 2.6.1.76). Catalysed by diaminobutyrate-2-oxoglutarate transaminase: HU734_017170.
  Uroporphyrinogen I <=> Coproporphyrinogen I. Uroporphyrinogen I <=> Coproporphyrinogen I + 4 CO2 (R04972, EC 4.1.1.37). Catalysed by uroporphyrinogen decarboxylase: hemE.
  Protoporphyrin <=> Magnesium protoporphyrin. ATP + Protoporphyrin + Magnesium cation + H2O <=> ADP + Orthophosphate + Magnesium protoporphyrin + 2 H+ (R03877, EC 6.6.1.1). Catalysed by magnesium chelatase subunit I: HU734_015695.
  Heme <=> Heme O. Heme + H2O + trans,trans-Farnesyl diphosphate <=> Heme O + Diphosphate (R07411, EC 2.5.1.141). Catalysed by heme o synthase: cyoE (HU734_000545), cyoE (HU734_004985).
  Heme O <=> Heme A. Heme O + H2O + 2 Acceptor <=> Heme A + 2 Reduced acceptor (R07412, EC 1.17.99.9). Catalysed by heme a synthase: HU734_000550.
  Heme <=> Biliverdin-IX-delta. Heme + 3 Reduced acceptor + 3 Oxygen <=> Biliverdin-IX-delta + CO + Fe2+ + 3 Acceptor + 3 H2O (R11816, EC 1.14.99.58). Catalysed by heme oxygenase (biliverdin-IX-beta and delta-forming): HU734_020750; heme oxygenase (biliverdin-IX-beta and delta-forming): HU734_005835.
  3-Phospho-D-glycerate <=> 3-Phospho-D-glyceroyl phosphate. ATP + 3-Phospho-D-glycerate <=> ADP + 3-Phospho-D-glyceroyl phosphate (R01512, EC 2.7.2.3). Catalysed by phosphoglycerate kinase: HU734_003120.
  3-Phospho-D-glycerate <=> 3-Phosphonooxypyruvate. 3-Phospho-D-glycerate + NAD+ <=> 3-Phosphonooxypyruvate + NADH + H+ (R01513, EC 1.1.1.95). Catalysed by D-3-phosphoglycerate dehydrogenase / 2-oxoglutarate reductase: serA (HU734_001840), HU734_011895.
  Glycine <=> Hydrogen cyanide. Glycine + 2 Acceptor <=> Hydrogen cyanide + CO2 + 2 Reduced acceptor (R05704, EC 1.4.99.5). Catalysed by hydrogen cyanide synthase HcnA: hcnA (HU734_001010); hydrogen cyanide synthase HcnB: hcnB (HU734_001015); hydrogen cyanide synthase HcnC: hcnC (HU734_001020).
  L-Serine <=> Pyruvate. L-Serine <=> Pyruvate + Ammonia (R00220, EC 4.3.1.17, 4.3.1.19). Catalysed by L-serine dehydratase: HU734_013025, HU734_020815; threonine dehydratase: ilvA (HU734_001870), HU734_003210, ilvA (HU734_015575), HU734_018750; L-serine/L-threonine ammonia-lyase: HU734_012290.
  L-Serine <=> O-Phospho-L-serine. O-Phospho-L-serine + H2O <=> L-Serine + Orthophosphate (R00582, EC 3.1.3.3). Catalysed by phosphoserine phosphatase: serB (HU734_003445).
  O-Phospho-L-serine <=> 3-Phosphonooxypyruvate. O-Phospho-L-serine + 2-Oxoglutarate <=> 3-Phosphonooxypyruvate + L-Glutamate (R04173, EC 2.6.1.52). Catalysed by phosphoserine aminotransferase: serC (HU734_007650).
  L-Cystathionine <=> L-Cysteine. L-Cystathionine + H2O <=> L-Cysteine + Ammonia + 2-Oxobutanoate (R01001, EC 4.4.1.1). Catalysed by cystathionine gamma-lyase: HU734_018960.
  L-Cystathionine <=> L-Homocysteine. L-Cystathionine + H2O <=> L-Homocysteine + Ammonia + Pyruvate (R01286, EC 4.4.1.13). Catalysed by cysteine-S-conjugate beta-lyase: metC (HU734_011645).
  L-Homocysteine <=> L-Methionine. 5-Methyltetrahydrofolate + L-Homocysteine <=> Tetrahydrofolate + L-Methionine (R00946, EC 2.1.1.13). Catalysed by 5-methyltetrahydrofolate--homocysteine methyltransferase: metH (HU734_014855).
  2-(2'-Methylthio)ethylmalic acid <=> 3-(2'-Methylthio)ethylmalic acid (R08620, EC 4.2.1.170). Catalysed by 3-isopropylmalate/(R)-2-methylmalate dehydratase large subunit: leuC.
  2-Oxo-5-methylthiopentanoic acid <=> Homomethionine. 2-Oxo-5-methylthiopentanoic acid + L-Amino acid <=> Homomethionine + 2-Oxo acid (R08622, EC 2.6.1.-). Catalysed by branched-chain amino acid aminotransferase: HU734_011600.
  L-Homocysteine <=> L-Methionine. 5-Methyltetrahydropteroyltri-L-glutamate + L-Homocysteine <=> Tetrahydropteroyltri-L-glutamate + L-Methionine (R04405, EC 2.1.1.14). Catalysed by 5-methyltetrahydropteroyltriglutamate--homocysteine methyltransferase: HU734_015865.
  D-Glycerate <=> 2-Phospho-D-glycerate. D-Glycerate + ATP <=> 2-Phospho-D-glycerate + ADP (R08572, EC 2.7.1.165). Catalysed by glycerate 2-kinase: HU734_015330; glycerate 2-kinase: HU734_017690.
  2-Phospho-D-glycerate <=> Phosphoenolpyruvate. 2-Phospho-D-glycerate <=> Phosphoenolpyruvate + H2O (R00658, EC 4.2.1.11). Catalysed by enolase 1/2/3: eno (HU734_006510).
  2-Phospho-D-glycerate <=> 3-Phospho-D-glycerate (R01518, EC 5.4.2.12). Catalysed by 2,3-bisphosphoglycerate-independent phosphoglycerate mutase: gpmI (HU734_002335).
  Ammonia <=> Carbamoyl phosphate. ATP + Ammonia + HCO3- <=> ADP + Carbamoyl phosphate + H2O (R00150, EC 2.7.2.2). Catalysed by carbamate kinase: arcC (HU734_020785).
  Ammonia <=> L-Glutamine. L-Glutamine + H2O <=> L-Glutamate + Ammonia (R00256, EC 3.5.1.2, 3.5.1.38, 6.3.5.5). Catalysed by glutaminase: glsB (HU734_016535); carbamoyl-phosphate synthase large subunit: carB; carbamoyl-phosphate synthase small subunit: carA; glutamin-(asparagin-)ase: HU734_010800.
  L-Proline <=> (S)-1-Pyrroline-5-carboxylate. L-Proline + NAD+ <=> (S)-1-Pyrroline-5-carboxylate + NADH + H+ (R01248, EC 1.5.1.2). Catalysed by pyrroline-5-carboxylate reductase: HU734_002140.
  L-Proline <=> (S)-1-Pyrroline-5-carboxylate. L-Proline + NADP+ <=> (S)-1-Pyrroline-5-carboxylate + NADPH + H+ (R01251, EC 1.5.1.2). Catalysed by pyrroline-5-carboxylate reductase: HU734_002140.
  L-Proline <=> (S)-1-Pyrroline-5-carboxylate. L-Proline + Quinone <=> (S)-1-Pyrroline-5-carboxylate + Hydroquinone (R01253, EC 1.5.5.2). Catalysed by RHH-type transcriptional regulator, proline utilization regulon repressor / proline dehydrogenase / delta 1-pyrroline-5-carboxylate dehydrogenase: putA (HU734_003265).
  ATP + Glycerol <=> ADP + sn-Glycerol 3-phosphate (R00847, EC 2.7.1.30). Catalysed by glycerol kinase: glpK (HU734_019830).
  Links Triacylglycerol and 1,2-Diacyl-sn-glycerol. Triacylglycerol + H2O <=> 1,2-Diacyl-sn-glycerol + Fatty acid (R02250, EC 3.1.1.3). Catalysed by triacylglycerol lipase: HU734_003735.
  CDP-diacylglycerol <=> Phosphatidylserine. CDP-diacylglycerol + L-Serine <=> CMP + Phosphatidylserine (R01800, EC 2.7.8.8). Catalysed by CDP-diacylglycerol---serine O-phosphatidyltransferase: pssA (HU734_022225).
  Phosphatidate <=> CDP-diacylglycerol. CTP + Phosphatidate <=> Diphosphate + CDP-diacylglycerol (R01799, EC 2.7.7.41). Catalysed by phosphatidate cytidylyltransferase: HU734_006435, HU734_022725.
  Phosphatidate <=> 1-Acyl-sn-glycerol 3-phosphate. Phosphatidate + CoA <=> 1-Acyl-sn-glycerol 3-phosphate + Acyl-CoA (R02241, EC 2.3.1.51). Catalysed by 1-acyl-sn-glycerol-3-phosphate acyltransferase: HU734_000830, HU734_008015.
  1,2-Diacyl-sn-glycerol <=> Phosphatidate. ATP + 1,2-Diacyl-sn-glycerol <=> ADP + Phosphatidate (R02240, EC 2.7.1.107). Catalysed by diacylglycerol kinase (ATP): HU734_006725.
  ADP <=> ATP. ATP + NDP <=> ADP + Nucleoside triphosphate (R00331, EC 2.7.4.6). Catalysed by nucleoside-diphosphate kinase: ndk (HU734_005195).
  L-Ornithine <=> L-Glutamate 5-semialdehyde. L-Ornithine + 2-Oxoglutarate <=> L-Glutamate 5-semialdehyde + L-Glutamate (R00667, EC 2.6.1.13). Catalysed by ornithine--oxo-acid transaminase: HU734_023185.
  L-Glutamate 5-semialdehyde <=> L-Glutamyl 5-phosphate. L-Glutamate 5-semialdehyde + Orthophosphate + NADP+ <=> L-Glutamyl 5-phosphate + NADPH + H+ (R03313, EC 1.2.1.41). Catalysed by glutamate-5-semialdehyde dehydrogenase: HU734_023015.
  N-Acetyl-L-glutamate 5-semialdehyde <=> N-Acetyl-L-glutamate 5-phosphate. N-Acetyl-L-glutamate 5-semialdehyde + Orthophosphate + NADP+ <=> N-Acetyl-L-glutamate 5-phosphate + NADPH + H+ (R03443, EC 1.2.1.38). Catalysed by N-acetyl-gamma-glutamyl-phosphate reductase: argC (HU734_012750).
